RBA model of The Consensus Genome-Scale Metabolic Model of Yeast (SchubertP/DeleteriousGenes): Reactions with no subsystem (part 13 of 84)
Organism: Saccharomyces cerevisiae S288C
5178 reactions and 1384 genes.

reaction | equation | compartment | EC | gene rule | PMID
PROD_YDL131W: production reaction for YDL131W (µmol) | 0.035 Ala-tRNA(Ala) [cytoplasm] + 0.88 GTP [cytoplasm] + 1.32 H2O [cytoplasm] + 0.008 Cys-tRNA(Cys) [cytoplasm] + 0.037 Asp-tRNA(Asp) [cytoplasm] + 0.024 Glu-tRNA(Glu) [cytoplasm] + 0.017 Phe-tRNA(Phe) [cytoplasm] + 0.027 Gly-tRNA(Gly) [cytoplasm] + 0.012 His-tRNA(His) [cytoplasm] + 0.038 Ile-tRNA(Ile) [cytoplasm] + 0.033 Lys-tRNA(Lys) [cytoplasm] + 0.032 Leu-tRNA(Leu) [cytoplasm] + 0.006 Met-tRNA(Met) [cytoplasm] + 0.027 Asn-tRNA(Asn) [cytoplasm] + 0.015 Pro-tRNA(Pro) [cytoplasm] + 0.008 Gln-tRNA(Gln) [cytoplasm] + 0.02 Arg-tRNA(Arg) [cytoplasm] + 0.027 Ser-tRNA(Ser) [cytoplasm] + 0.026 Thr-tRNA(Thr) [cytoplasm] + 0.035 Val-tRNA(Val) [cytoplasm] + 0.001 Trp-tRNA(Trp) [cytoplasm] + 0.012 Tyr-tRNA(Tyr) [cytoplasm] + 0.001 Mg(2+) [cytoplasm] + 0.44 ATP [cytoplasm] → 0.035 tRNA(Ala) [cytoplasm] + 0.88 GDP [cytoplasm] + 1.32 phosphate [cytoplasm] + 1.76 H+ [cytoplasm] + 0.008 tRNA(Cys) [cytoplasm] + 0.037 tRNA(Asp) [cytoplasm] + 0.024 tRNA(Glu) [cytoplasm] + 0.017 tRNA(Phe) [cytoplasm] + 0.027 tRNA(Gly) [cytoplasm] + 0.012 tRNA(His) [cytoplasm] + 0.038 tRNA(Ile) [cytoplasm] + 0.033 tRNA(Lys) [cytoplasm] + 0.032 tRNA(Leu) [cytoplasm] + 0.006 tRNA(Met) [cytoplasm] + 0.027 tRNA(Asn) [cytoplasm] + 0.015 tRNA(Pro) [cytoplasm] + 0.008 tRNA(Gln) [cytoplasm] + 0.02 tRNA(Arg) [cytoplasm] + 0.027 tRNA(Ser) [cytoplasm] + 0.026 tRNA(Thr) [cytoplasm] + 0.035 tRNA(Val) [cytoplasm] + 0.001 tRNA(Trp) [cytoplasm] + 0.012 tRNA(Tyr) [cytoplasm] + 0.44 capacity pm_translation [cytoplasm] + 0.44 ADP [cytoplasm] + 0.022 capacity pm_folding [cytoplasm] + macromolecule YDL131W (Q12122) [nucleus] | several | - | - | -
V_EC_r_1838_iso1: r_1838_iso1_enzyme concentration (µmol) | macromolecule YDL131W (Q12122) [nucleus] + 10.6178 fwd efficiency r_1838_iso1_enzyme [cytoplasm] → 0.44 compartment density for n [nucleus] + 0.44 compartment density for cell [cell] | several | - | LYS21 | -
V_EC_r_0543_iso1: r_0543_iso1_enzyme concentration (µmol) | macromolecule YDL131W (Q12122) [nucleus] + 16.344 fwd efficiency r_0543_iso1_enzyme [cytoplasm] → 0.44 compartment density for n [nucleus] + 0.44 compartment density for cell [cell] | several | - | LYS21 | -
PROD_YDL140C: production reaction for YDL140C (µmol) | 0.098 Ala-tRNA(Ala) [cytoplasm] + 3.466 GTP [cytoplasm] + 5.199 H2O [cytoplasm] + 0.021 Cys-tRNA(Cys) [cytoplasm] + 0.102 Asp-tRNA(Asp) [cytoplasm] + 0.117 Glu-tRNA(Glu) [cytoplasm] + 0.058 Phe-tRNA(Phe) [cytoplasm] + 0.115 Gly-tRNA(Gly) [cytoplasm] + 0.035 His-tRNA(His) [cytoplasm] + 0.097 Ile-tRNA(Ile) [cytoplasm] + 0.093 Lys-tRNA(Lys) [cytoplasm] + 0.143 Leu-tRNA(Leu) [cytoplasm] + 0.044 Met-tRNA(Met) [cytoplasm] + 0.071 Asn-tRNA(Asn) [cytoplasm] + 0.124 Pro-tRNA(Pro) [cytoplasm] + 0.066 Gln-tRNA(Gln) [cytoplasm] + 0.083 Arg-tRNA(Arg) [cytoplasm] + 0.163 Ser-tRNA(Ser) [cytoplasm] + 0.115 Thr-tRNA(Thr) [cytoplasm] + 0.117 Val-tRNA(Val) [cytoplasm] + 0.013 Trp-tRNA(Trp) [cytoplasm] + 0.058 Tyr-tRNA(Tyr) [cytoplasm] + 1.733 ATP [cytoplasm] → 0.098 tRNA(Ala) [cytoplasm] + 3.466 GDP [cytoplasm] + 5.199 phosphate [cytoplasm] + 6.932 H+ [cytoplasm] + 0.021 tRNA(Cys) [cytoplasm] + 0.102 tRNA(Asp) [cytoplasm] + 0.117 tRNA(Glu) [cytoplasm] + 0.058 tRNA(Phe) [cytoplasm] + 0.115 tRNA(Gly) [cytoplasm] + 0.035 tRNA(His) [cytoplasm] + 0.097 tRNA(Ile) [cytoplasm] + 0.093 tRNA(Lys) [cytoplasm] + 0.143 tRNA(Leu) [cytoplasm] + 0.044 tRNA(Met) [cytoplasm] + 0.071 tRNA(Asn) [cytoplasm] + 0.124 tRNA(Pro) [cytoplasm] + 0.066 tRNA(Gln) [cytoplasm] + 0.083 tRNA(Arg) [cytoplasm] + 0.163 tRNA(Ser) [cytoplasm] + 0.115 tRNA(Thr) [cytoplasm] + 0.117 tRNA(Val) [cytoplasm] + 0.013 tRNA(Trp) [cytoplasm] + 0.058 tRNA(Tyr) [cytoplasm] + 1.733 capacity pm_translation [cytoplasm] + 1.733 ADP [cytoplasm] + 0.08665 capacity pm_folding [cytoplasm] + macromolecule YDL140C (P04050) [nucleus] | several | - | - | -
PROD_YDL141W: production reaction for YDL141W (µmol) | 0.042 Ala-tRNA(Ala) + 1.38 GTP + 2.07 H2O + 0.009 Cys-tRNA(Cys) + 0.028 Asp-tRNA(Asp) + 0.034 Glu-tRNA(Glu) + 0.034 Phe-tRNA(Phe) + 0.051 Gly-tRNA(Gly) + 0.015 His-tRNA(His) + 0.032 Ile-tRNA(Ile) + 0.036 Lys-tRNA(Lys) + 0.071 Leu-tRNA(Leu) + 0.014 Met-tRNA(Met) + 0.049 Asn-tRNA(Asn) + 0.04 Pro-tRNA(Pro) + 0.026 Gln-tRNA(Gln) + 0.022 Arg-tRNA(Arg) + 0.051 Ser-tRNA(Ser) + 0.046 Thr-tRNA(Thr) + 0.053 Val-tRNA(Val) + 0.005 Trp-tRNA(Trp) + 0.032 Tyr-tRNA(Tyr) + 0.69 ATP → 0.042 tRNA(Ala) + 1.38 GDP + 2.07 phosphate + 2.76 H+ + 0.009 tRNA(Cys) + 0.028 tRNA(Asp) + 0.034 tRNA(Glu) + 0.034 tRNA(Phe) + 0.051 tRNA(Gly) + 0.015 tRNA(His) + 0.032 tRNA(Ile) + 0.036 tRNA(Lys) + 0.071 tRNA(Leu) + 0.014 tRNA(Met) + 0.049 tRNA(Asn) + 0.04 tRNA(Pro) + 0.026 tRNA(Gln) + 0.022 tRNA(Arg) + 0.051 tRNA(Ser) + 0.046 tRNA(Thr) + 0.053 tRNA(Val) + 0.005 tRNA(Trp) + 0.032 tRNA(Tyr) + 0.69 capacity pm_translation + 0.69 ADP + 0.0345 capacity pm_folding + macromolecule YDL141W (P48445) | cytoplasm | - | - | -
V_EC_BACCL: BACCL_enzyme concentration (µmol) | macromolecule YDL141W (P48445) [cytoplasm] + 24.462 fwd efficiency BACCL_enzyme [cytoplasm] → 0.69 compartment density for c [cytoplasm] + 0.69 compartment density for cell [cell] | several | - | BPL1 | -
V_EC_ACCOAC: ACCOAC_enzyme concentration (µmol) | 0.01 macromolecule YDL141W (P48445) [cytoplasm] + 4 macromolecule YNR016C (Q00955) [cytoplasm] + 312.638 fwd efficiency ACCOAC_enzyme [cytoplasm] → 8.9389 compartment density for c [cytoplasm] + 8.9389 compartment density for cell [cell] | several | - | BPL1 and ACC1 | -
PROD_YDL142C: production reaction for YDL142C (µmol) | 0.018 Ala-tRNA(Ala) [cytoplasm] + 0.566 GTP [cytoplasm] + 1.132 H2O [cytoplasm] + 0.003 Cys-tRNA(Cys) [cytoplasm] + 0.01 Asp-tRNA(Asp) [cytoplasm] + 0.009 Glu-tRNA(Glu) [cytoplasm] + 0.015 Phe-tRNA(Phe) [cytoplasm] + 0.015 Gly-tRNA(Gly) [cytoplasm] + 0.002 His-tRNA(His) [cytoplasm] + 0.024 Ile-tRNA(Ile) [cytoplasm] + 0.018 Lys-tRNA(Lys) [cytoplasm] + 0.038 Leu-tRNA(Leu) [cytoplasm] + 0.006 Met-tRNA(Met) [cytoplasm] + 0.011 Asn-tRNA(Asn) [cytoplasm] + 0.016 Pro-tRNA(Pro) [cytoplasm] + 0.007 Gln-tRNA(Gln) [cytoplasm] + 0.016 Arg-tRNA(Arg) [cytoplasm] + 0.021 Ser-tRNA(Ser) [cytoplasm] + 0.022 Thr-tRNA(Thr) [cytoplasm] + 0.014 Val-tRNA(Val) [cytoplasm] + 0.003 Trp-tRNA(Trp) [cytoplasm] + 0.015 Tyr-tRNA(Tyr) [cytoplasm] + 0.001 Mg(2+) [cytoplasm] + 0.566 ATP [cytoplasm] + 0.283 ATP [mitochondrion] + 0.283 H2O [mitochondrion] → 0.018 tRNA(Ala) [cytoplasm] + 0.566 GDP [cytoplasm] + 1.132 phosphate [cytoplasm] + 1.415 H+ [cytoplasm] + 0.003 tRNA(Cys) [cytoplasm] + 0.01 tRNA(Asp) [cytoplasm] + 0.009 tRNA(Glu) [cytoplasm] + 0.015 tRNA(Phe) [cytoplasm] + 0.015 tRNA(Gly) [cytoplasm] + 0.002 tRNA(His) [cytoplasm] + 0.024 tRNA(Ile) [cytoplasm] + 0.018 tRNA(Lys) [cytoplasm] + 0.038 tRNA(Leu) [cytoplasm] + 0.006 tRNA(Met) [cytoplasm] + 0.011 tRNA(Asn) [cytoplasm] + 0.016 tRNA(Pro) [cytoplasm] + 0.007 tRNA(Gln) [cytoplasm] + 0.016 tRNA(Arg) [cytoplasm] + 0.021 tRNA(Ser) [cytoplasm] + 0.022 tRNA(Thr) [cytoplasm] + 0.014 tRNA(Val) [cytoplasm] + 0.003 tRNA(Trp) [cytoplasm] + 0.015 tRNA(Tyr) [cytoplasm] + 0.283 capacity pm_translation [cytoplasm] + 0.566 ADP [cytoplasm] + 0.01415 capacity pm_folding [cytoplasm] + 0.01415 capacity pm_tom_translocation [cytoplasm] + 0.283 ADP [mitochondrion] + 0.283 phosphate [mitochondrion] + 0.283 H+ [mitochondrion] + 0.01415 capacity pm_tim22_translocation [cytoplasm] + macromolecule YDL142C (Q07560) [mitochondrial membrane] | several | - | - | -
V_EC_r_2572: r_2572_enzyme concentration (µmol) | macromolecule YDL142C (Q07560) [mitochondrial membrane] + 24.732 fwd efficiency r_2572_enzyme [cytoplasm] → 0.283 compartment density for mm [mitochondrial membrane] + 0.283 compartment density for cell [cell] | several | - | CRD1 | -
V_EC_r_2583: r_2583_enzyme concentration (µmol) | macromolecule YDL142C (Q07560) [mitochondrial membrane] + 24.732 fwd efficiency r_2583_enzyme [cytoplasm] → 0.283 compartment density for mm [mitochondrial membrane] + 0.283 compartment density for cell [cell] | several | - | CRD1 | -
V_EC_r_2550: r_2550_enzyme concentration (µmol) | macromolecule YDL142C (Q07560) [mitochondrial membrane] + 24.732 fwd efficiency r_2550_enzyme [cytoplasm] → 0.283 compartment density for mm [mitochondrial membrane] + 0.283 compartment density for cell [cell] | several | - | CRD1 | -
V_EC_r_2566: r_2566_enzyme concentration (µmol) | macromolecule YDL142C (Q07560) [mitochondrial membrane] + 24.732 fwd efficiency r_2566_enzyme [cytoplasm] → 0.283 compartment density for mm [mitochondrial membrane] + 0.283 compartment density for cell [cell] | several | - | CRD1 | -
V_EC_r_2571: r_2571_enzyme concentration (µmol) | macromolecule YDL142C (Q07560) [mitochondrial membrane] + 24.732 fwd efficiency r_2571_enzyme [cytoplasm] → 0.283 compartment density for mm [mitochondrial membrane] + 0.283 compartment density for cell [cell] | several | - | CRD1 | -
V_EC_r_2560: r_2560_enzyme concentration (µmol) | macromolecule YDL142C (Q07560) [mitochondrial membrane] + 24.732 fwd efficiency r_2560_enzyme [cytoplasm] → 0.283 compartment density for mm [mitochondrial membrane] + 0.283 compartment density for cell [cell] | several | - | CRD1 | -
V_EC_r_2564: r_2564_enzyme concentration (µmol) | macromolecule YDL142C (Q07560) [mitochondrial membrane] + 24.732 fwd efficiency r_2564_enzyme [cytoplasm] → 0.283 compartment density for mm [mitochondrial membrane] + 0.283 compartment density for cell [cell] | several | - | CRD1 | -
V_EC_r_2579: r_2579_enzyme concentration (µmol) | macromolecule YDL142C (Q07560) [mitochondrial membrane] + 24.732 fwd efficiency r_2579_enzyme [cytoplasm] → 0.283 compartment density for mm [mitochondrial membrane] + 0.283 compartment density for cell [cell] | several | - | CRD1 | -
V_EC_r_2567: r_2567_enzyme concentration (µmol) | macromolecule YDL142C (Q07560) [mitochondrial membrane] + 24.732 fwd efficiency r_2567_enzyme [cytoplasm] → 0.283 compartment density for mm [mitochondrial membrane] + 0.283 compartment density for cell [cell] | several | - | CRD1 | -
V_EC_r_2582: r_2582_enzyme concentration (µmol) | macromolecule YDL142C (Q07560) [mitochondrial membrane] + 24.732 fwd efficiency r_2582_enzyme [cytoplasm] → 0.283 compartment density for mm [mitochondrial membrane] + 0.283 compartment density for cell [cell] | several | - | CRD1 | -
V_EC_r_2548: r_2548_enzyme concentration (µmol) | macromolecule YDL142C (Q07560) [mitochondrial membrane] + 24.732 fwd efficiency r_2548_enzyme [cytoplasm] → 0.283 compartment density for mm [mitochondrial membrane] + 0.283 compartment density for cell [cell] | several | - | CRD1 | -
V_EC_r_2568: r_2568_enzyme concentration (µmol) | macromolecule YDL142C (Q07560) [mitochondrial membrane] + 24.732 fwd efficiency r_2568_enzyme [cytoplasm] → 0.283 compartment density for mm [mitochondrial membrane] + 0.283 compartment density for cell [cell] | several | - | CRD1 | -
V_EC_r_2581: r_2581_enzyme concentration (µmol) | macromolecule YDL142C (Q07560) [mitochondrial membrane] + 24.732 fwd efficiency r_2581_enzyme [cytoplasm] → 0.283 compartment density for mm [mitochondrial membrane] + 0.283 compartment density for cell [cell] | several | - | CRD1 | -
V_EC_r_2554: r_2554_enzyme concentration (µmol) | macromolecule YDL142C (Q07560) [mitochondrial membrane] + 24.732 fwd efficiency r_2554_enzyme [cytoplasm] → 0.283 compartment density for mm [mitochondrial membrane] + 0.283 compartment density for cell [cell] | several | - | CRD1 | -
V_EC_r_2563: r_2563_enzyme concentration (µmol) | macromolecule YDL142C (Q07560) [mitochondrial membrane] + 24.732 fwd efficiency r_2563_enzyme [cytoplasm] → 0.283 compartment density for mm [mitochondrial membrane] + 0.283 compartment density for cell [cell] | several | - | CRD1 | -
V_EC_r_2569: r_2569_enzyme concentration (µmol) | macromolecule YDL142C (Q07560) [mitochondrial membrane] + 24.732 fwd efficiency r_2569_enzyme [cytoplasm] → 0.283 compartment density for mm [mitochondrial membrane] + 0.283 compartment density for cell [cell] | several | - | CRD1 | -
V_EC_r_2559: r_2559_enzyme concentration (µmol) | macromolecule YDL142C (Q07560) [mitochondrial membrane] + 24.732 fwd efficiency r_2559_enzyme [cytoplasm] → 0.283 compartment density for mm [mitochondrial membrane] + 0.283 compartment density for cell [cell] | several | - | CRD1 | -
V_EC_r_2574: r_2574_enzyme concentration (µmol) | macromolecule YDL142C (Q07560) [mitochondrial membrane] + 24.732 fwd efficiency r_2574_enzyme [cytoplasm] → 0.283 compartment density for mm [mitochondrial membrane] + 0.283 compartment density for cell [cell] | several | - | CRD1 | -
V_EC_r_2562: r_2562_enzyme concentration (µmol) | macromolecule YDL142C (Q07560) [mitochondrial membrane] + 24.732 fwd efficiency r_2562_enzyme [cytoplasm] → 0.283 compartment density for mm [mitochondrial membrane] + 0.283 compartment density for cell [cell] | several | - | CRD1 | -
V_EC_r_2556: r_2556_enzyme concentration (µmol) | macromolecule YDL142C (Q07560) [mitochondrial membrane] + 24.732 fwd efficiency r_2556_enzyme [cytoplasm] → 0.283 compartment density for mm [mitochondrial membrane] + 0.283 compartment density for cell [cell] | several | - | CRD1 | -
V_EC_r_2575: r_2575_enzyme concentration (µmol) | macromolecule YDL142C (Q07560) [mitochondrial membrane] + 24.732 fwd efficiency r_2575_enzyme [cytoplasm] → 0.283 compartment density for mm [mitochondrial membrane] + 0.283 compartment density for cell [cell] | several | - | CRD1 | -
V_EC_r_2573: r_2573_enzyme concentration (µmol) | macromolecule YDL142C (Q07560) [mitochondrial membrane] + 24.732 fwd efficiency r_2573_enzyme [cytoplasm] → 0.283 compartment density for mm [mitochondrial membrane] + 0.283 compartment density for cell [cell] | several | - | CRD1 | -
V_EC_r_2580: r_2580_enzyme concentration (µmol) | macromolecule YDL142C (Q07560) [mitochondrial membrane] + 24.732 fwd efficiency r_2580_enzyme [cytoplasm] → 0.283 compartment density for mm [mitochondrial membrane] + 0.283 compartment density for cell [cell] | several | - | CRD1 | -
V_EC_r_2553: r_2553_enzyme concentration (µmol) | macromolecule YDL142C (Q07560) [mitochondrial membrane] + 24.732 fwd efficiency r_2553_enzyme [cytoplasm] → 0.283 compartment density for mm [mitochondrial membrane] + 0.283 compartment density for cell [cell] | several | - | CRD1 | -
V_EC_r_2578: r_2578_enzyme concentration (µmol) | macromolecule YDL142C (Q07560) [mitochondrial membrane] + 24.732 fwd efficiency r_2578_enzyme [cytoplasm] → 0.283 compartment density for mm [mitochondrial membrane] + 0.283 compartment density for cell [cell] | several | - | CRD1 | -
V_EC_r_2555: r_2555_enzyme concentration (µmol) | macromolecule YDL142C (Q07560) [mitochondrial membrane] + 24.732 fwd efficiency r_2555_enzyme [cytoplasm] → 0.283 compartment density for mm [mitochondrial membrane] + 0.283 compartment density for cell [cell] | several | - | CRD1 | -
V_EC_r_2565: r_2565_enzyme concentration (µmol) | macromolecule YDL142C (Q07560) [mitochondrial membrane] + 24.732 fwd efficiency r_2565_enzyme [cytoplasm] → 0.283 compartment density for mm [mitochondrial membrane] + 0.283 compartment density for cell [cell] | several | - | CRD1 | -
V_EC_r_2577: r_2577_enzyme concentration (µmol) | macromolecule YDL142C (Q07560) [mitochondrial membrane] + 24.732 fwd efficiency r_2577_enzyme [cytoplasm] → 0.283 compartment density for mm [mitochondrial membrane] + 0.283 compartment density for cell [cell] | several | - | CRD1 | -
V_EC_r_2551: r_2551_enzyme concentration (µmol) | macromolecule YDL142C (Q07560) [mitochondrial membrane] + 24.732 fwd efficiency r_2551_enzyme [cytoplasm] → 0.283 compartment density for mm [mitochondrial membrane] + 0.283 compartment density for cell [cell] | several | - | CRD1 | -
V_EC_r_2561: r_2561_enzyme concentration (µmol) | macromolecule YDL142C (Q07560) [mitochondrial membrane] + 24.732 fwd efficiency r_2561_enzyme [cytoplasm] → 0.283 compartment density for mm [mitochondrial membrane] + 0.283 compartment density for cell [cell] | several | - | CRD1 | -
V_EC_r_2557: r_2557_enzyme concentration (µmol) | macromolecule YDL142C (Q07560) [mitochondrial membrane] + 24.732 fwd efficiency r_2557_enzyme [cytoplasm] → 0.283 compartment density for mm [mitochondrial membrane] + 0.283 compartment density for cell [cell] | several | - | CRD1 | -
V_EC_r_2570: r_2570_enzyme concentration (µmol) | macromolecule YDL142C (Q07560) [mitochondrial membrane] + 24.732 fwd efficiency r_2570_enzyme [cytoplasm] → 0.283 compartment density for mm [mitochondrial membrane] + 0.283 compartment density for cell [cell] | several | - | CRD1 | -
V_EC_r_2576: r_2576_enzyme concentration (µmol) | macromolecule YDL142C (Q07560) [mitochondrial membrane] + 24.732 fwd efficiency r_2576_enzyme [cytoplasm] → 0.283 compartment density for mm [mitochondrial membrane] + 0.283 compartment density for cell [cell] | several | - | CRD1 | -
V_EC_r_2558: r_2558_enzyme concentration (µmol) | macromolecule YDL142C (Q07560) [mitochondrial membrane] + 24.732 fwd efficiency r_2558_enzyme [cytoplasm] → 0.283 compartment density for mm [mitochondrial membrane] + 0.283 compartment density for cell [cell] | several | - | CRD1 | -
V_EC_r_2549: r_2549_enzyme concentration (µmol) | macromolecule YDL142C (Q07560) [mitochondrial membrane] + 24.732 fwd efficiency r_2549_enzyme [cytoplasm] → 0.283 compartment density for mm [mitochondrial membrane] + 0.283 compartment density for cell [cell] | several | - | CRD1 | -
V_EC_r_2552: r_2552_enzyme concentration (µmol) | macromolecule YDL142C (Q07560) [mitochondrial membrane] + 24.732 fwd efficiency r_2552_enzyme [cytoplasm] → 0.283 compartment density for mm [mitochondrial membrane] + 0.283 compartment density for cell [cell] | several | - | CRD1 | -
PROD_YDL143W: production reaction for YDL143W (µmol) | 0.045 Ala-tRNA(Ala) + 1.056 GTP + 1.584 H2O + 0.007 Cys-tRNA(Cys) + 0.031 Asp-tRNA(Asp) + 0.038 Glu-tRNA(Glu) + 0.01 Phe-tRNA(Phe) + 0.03 Gly-tRNA(Gly) + 0.008 His-tRNA(His) + 0.054 Ile-tRNA(Ile) + 0.04 Lys-tRNA(Lys) + 0.05 Leu-tRNA(Leu) + 0.011 Met-tRNA(Met) + 0.025 Asn-tRNA(Asn) + 0.015 Pro-tRNA(Pro) + 0.014 Gln-tRNA(Gln) + 0.031 Arg-tRNA(Arg) + 0.047 Ser-tRNA(Ser) + 0.027 Thr-tRNA(Thr) + 0.04 Val-tRNA(Val) + 0.001 Trp-tRNA(Trp) + 0.004 Tyr-tRNA(Tyr) + 0.528 ATP → 0.045 tRNA(Ala) + 1.056 GDP + 1.584 phosphate + 2.112 H+ + 0.007 tRNA(Cys) + 0.031 tRNA(Asp) + 0.038 tRNA(Glu) + 0.01 tRNA(Phe) + 0.03 tRNA(Gly) + 0.008 tRNA(His) + 0.054 tRNA(Ile) + 0.04 tRNA(Lys) + 0.05 tRNA(Leu) + 0.011 tRNA(Met) + 0.025 tRNA(Asn) + 0.015 tRNA(Pro) + 0.014 tRNA(Gln) + 0.031 tRNA(Arg) + 0.047 tRNA(Ser) + 0.027 tRNA(Thr) + 0.04 tRNA(Val) + 0.001 tRNA(Trp) + 0.004 tRNA(Tyr) + 0.528 capacity pm_translation + 0.528 ADP + 0.0264 capacity pm_folding + macromolecule YDL143W (P39078) | cytoplasm | - | - | -
PROD_YDL150W: production reaction for YDL150W (µmol) | 0.03 Ala-tRNA(Ala) [cytoplasm] + 0.844 GTP [cytoplasm] + 1.266 H2O [cytoplasm] + 0.027 Asp-tRNA(Asp) [cytoplasm] + 0.048 Glu-tRNA(Glu) [cytoplasm] + 0.012 Phe-tRNA(Phe) [cytoplasm] + 0.032 Gly-tRNA(Gly) [cytoplasm] + 0.006 His-tRNA(His) [cytoplasm] + 0.015 Ile-tRNA(Ile) [cytoplasm] + 0.052 Lys-tRNA(Lys) [cytoplasm] + 0.031 Leu-tRNA(Leu) [cytoplasm] + 0.008 Met-tRNA(Met) [cytoplasm] + 0.021 Asn-tRNA(Asn) [cytoplasm] + 0.016 Pro-tRNA(Pro) [cytoplasm] + 0.013 Gln-tRNA(Gln) [cytoplasm] + 0.026 Arg-tRNA(Arg) [cytoplasm] + 0.039 Ser-tRNA(Ser) [cytoplasm] + 0.015 Thr-tRNA(Thr) [cytoplasm] + 0.028 Val-tRNA(Val) [cytoplasm] + 0.001 Trp-tRNA(Trp) [cytoplasm] + 0.002 Tyr-tRNA(Tyr) [cytoplasm] + 0.422 ATP [cytoplasm] → 0.03 tRNA(Ala) [cytoplasm] + 0.844 GDP [cytoplasm] + 1.266 phosphate [cytoplasm] + 1.688 H+ [cytoplasm] + 0.027 tRNA(Asp) [cytoplasm] + 0.048 tRNA(Glu) [cytoplasm] + 0.012 tRNA(Phe) [cytoplasm] + 0.032 tRNA(Gly) [cytoplasm] + 0.006 tRNA(His) [cytoplasm] + 0.015 tRNA(Ile) [cytoplasm] + 0.052 tRNA(Lys) [cytoplasm] + 0.031 tRNA(Leu) [cytoplasm] + 0.008 tRNA(Met) [cytoplasm] + 0.021 tRNA(Asn) [cytoplasm] + 0.016 tRNA(Pro) [cytoplasm] + 0.013 tRNA(Gln) [cytoplasm] + 0.026 tRNA(Arg) [cytoplasm] + 0.039 tRNA(Ser) [cytoplasm] + 0.015 tRNA(Thr) [cytoplasm] + 0.028 tRNA(Val) [cytoplasm] + 0.001 tRNA(Trp) [cytoplasm] + 0.002 tRNA(Tyr) [cytoplasm] + 0.422 capacity pm_translation [cytoplasm] + 0.422 ADP [cytoplasm] + 0.0211 capacity pm_folding [cytoplasm] + macromolecule YDL150W (P25441) [nucleus] | several | - | - | -
PROD_YDL168W: production reaction for YDL168W (µmol) | 0.038 Ala-tRNA(Ala) + 0.772 GTP + 1.158 H2O + 0.015 Cys-tRNA(Cys) + 0.025 Asp-tRNA(Asp) + 0.022 Glu-tRNA(Glu) + 0.016 Phe-tRNA(Phe) + 0.043 Gly-tRNA(Gly) + 0.009 His-tRNA(His) + 0.027 Ile-tRNA(Ile) + 0.033 Lys-tRNA(Lys) + 0.022 Leu-tRNA(Leu) + 0.006 Met-tRNA(Met) + 0.009 Asn-tRNA(Asn) + 0.012 Pro-tRNA(Pro) + 0.01 Gln-tRNA(Gln) + 0.011 Arg-tRNA(Arg) + 0.017 Ser-tRNA(Ser) + 0.029 Thr-tRNA(Thr) + 0.032 Val-tRNA(Val) + 0.002 Trp-tRNA(Trp) + 0.008 Tyr-tRNA(Tyr) + 0.002 Zn(2+) + 0.386 ATP → 0.038 tRNA(Ala) + 0.772 GDP + 1.158 phosphate + 1.544 H+ + 0.015 tRNA(Cys) + 0.025 tRNA(Asp) + 0.022 tRNA(Glu) + 0.016 tRNA(Phe) + 0.043 tRNA(Gly) + 0.009 tRNA(His) + 0.027 tRNA(Ile) + 0.033 tRNA(Lys) + 0.022 tRNA(Leu) + 0.006 tRNA(Met) + 0.009 tRNA(Asn) + 0.012 tRNA(Pro) + 0.01 tRNA(Gln) + 0.011 tRNA(Arg) + 0.017 tRNA(Ser) + 0.029 tRNA(Thr) + 0.032 tRNA(Val) + 0.002 tRNA(Trp) + 0.008 tRNA(Tyr) + 0.386 capacity pm_translation + 0.386 ADP + 0.0193 capacity pm_folding + macromolecule YDL168W (P32771) | cytoplasm | - | - | -
V_EC_ALCD22xi_iso2: ALCD22xi_iso2_enzyme concentration (µmol) | macromolecule YDL168W (P32771) [cytoplasm] + 7.056 fwd efficiency ALCD22xi_iso2_enzyme [cytoplasm] → 0.386 compartment density for c [cytoplasm] + 0.386 compartment density for cell [cell] | several | - | SFA1 | -
V_EC_ALCD25xi_iso2: ALCD25xi_iso2_enzyme concentration (µmol) | macromolecule YDL168W (P32771) [cytoplasm] + 7.65 fwd efficiency ALCD25xi_iso2_enzyme [cytoplasm] → 0.386 compartment density for c [cytoplasm] + 0.386 compartment density for cell [cell] | several | - | SFA1 | -
V_EC_FALDH: FALDH_enzyme concentration (µmol) | macromolecule YDL168W (P32771) [cytoplasm] + 9.774 fwd efficiency FALDH_enzyme [cytoplasm] → 0.386 compartment density for c [cytoplasm] + 0.386 compartment density for cell [cell] | several | - | SFA1 | -
V_EC_r_4670_iso2: r_4670_iso2_enzyme concentration (µmol) | macromolecule YDL168W (P32771) [cytoplasm] + 7.056 fwd efficiency r_4670_iso2_enzyme [cytoplasm] → 0.386 compartment density for c [cytoplasm] + 0.386 compartment density for cell [cell] | several | - | SFA1 | -
V_EC_ALCD26xi_iso2: ALCD26xi_iso2_enzyme concentration (µmol) | macromolecule YDL168W (P32771) [cytoplasm] + 8.622 fwd efficiency ALCD26xi_iso2_enzyme [cytoplasm] → 0.386 compartment density for c [cytoplasm] + 0.386 compartment density for cell [cell] | several | - | SFA1 | -
V_EC_ALCD23xi_iso2: ALCD23xi_iso2_enzyme concentration (µmol) | macromolecule YDL168W (P32771) [cytoplasm] + 7.056 fwd efficiency ALCD23xi_iso2_enzyme [cytoplasm] → 0.386 compartment density for c [cytoplasm] + 0.386 compartment density for cell [cell] | several | - | SFA1 | -
V_EC_ALCD24xi_iso2: ALCD24xi_iso2_enzyme concentration (µmol) | macromolecule YDL168W (P32771) [cytoplasm] + 9.756 fwd efficiency ALCD24xi_iso2_enzyme [cytoplasm] → 0.386 compartment density for c [cytoplasm] + 0.386 compartment density for cell [cell] | several | - | SFA1 | -
V_EC_r_4652_iso2: r_4652_iso2_enzyme concentration (µmol) | macromolecule YDL168W (P32771) [cytoplasm] + 9.54 fwd efficiency r_4652_iso2_enzyme [cytoplasm] → 0.386 compartment density for c [cytoplasm] + 0.386 compartment density for cell [cell] | several | - | SFA1 | -
V_EC_r_4661_iso2: r_4661_iso2_enzyme concentration (µmol) | macromolecule YDL168W (P32771) [cytoplasm] + 7.056 fwd efficiency r_4661_iso2_enzyme [cytoplasm] → 0.386 compartment density for c [cytoplasm] + 0.386 compartment density for cell [cell] | several | - | SFA1 | -
PROD_YDL171C: production reaction for YDL171C (µmol) | 0.152 Ala-tRNA(Ala) + 4.29 GTP + 6.435 H2O + 0.038 Cys-tRNA(Cys) + 0.139 Asp-tRNA(Asp) + 0.138 Glu-tRNA(Glu) + 0.073 Phe-tRNA(Phe) + 0.164 Gly-tRNA(Gly) + 0.048 His-tRNA(His) + 0.144 Ile-tRNA(Ile) + 0.152 Lys-tRNA(Lys) + 0.207 Leu-tRNA(Leu) + 0.044 Met-tRNA(Met) + 0.112 Asn-tRNA(Asn) + 0.089 Pro-tRNA(Pro) + 0.064 Gln-tRNA(Gln) + 0.102 Arg-tRNA(Arg) + 0.137 Ser-tRNA(Ser) + 0.114 Thr-tRNA(Thr) + 0.139 Val-tRNA(Val) + 0.025 Trp-tRNA(Trp) + 0.064 Tyr-tRNA(Tyr) + 0.001 [2Fe-2S] iron-sulfur cluster + 0.001 FAD + 0.001 FMN + 2.145 ATP → 0.152 tRNA(Ala) + 4.29 GDP + 6.435 phosphate + 8.58 H+ + 0.038 tRNA(Cys) + 0.139 tRNA(Asp) + 0.138 tRNA(Glu) + 0.073 tRNA(Phe) + 0.164 tRNA(Gly) + 0.048 tRNA(His) + 0.144 tRNA(Ile) + 0.152 tRNA(Lys) + 0.207 tRNA(Leu) + 0.044 tRNA(Met) + 0.112 tRNA(Asn) + 0.089 tRNA(Pro) + 0.064 tRNA(Gln) + 0.102 tRNA(Arg) + 0.137 tRNA(Ser) + 0.114 tRNA(Thr) + 0.139 tRNA(Val) + 0.025 tRNA(Trp) + 0.064 tRNA(Tyr) + 2.145 capacity pm_translation + 2.145 ADP + 0.10725 capacity pm_folding + macromolecule YDL171C (Q12680) | cytoplasm | - | - | -
V_EC_GLUSx: GLUSx_enzyme concentration (µmol) | 3 macromolecule YDL171C (Q12680) [cytoplasm] + 19.548 fwd efficiency GLUSx_enzyme [cytoplasm] → 6.435 compartment density for c [cytoplasm] + 6.435 compartment density for cell [cell] | several | - | GLT1 | -
PROD_YDL174C: production reaction for YDL174C (µmol) | 0.039 Ala-tRNA(Ala) [cytoplasm] + 1.174 GTP [cytoplasm] + 2.348 H2O [cytoplasm] + 0.012 Cys-tRNA(Cys) [cytoplasm] + 0.045 Asp-tRNA(Asp) [cytoplasm] + 0.034 Glu-tRNA(Glu) [cytoplasm] + 0.019 Phe-tRNA(Phe) [cytoplasm] + 0.036 Gly-tRNA(Gly) [cytoplasm] + 0.016 His-tRNA(His) [cytoplasm] + 0.035 Ile-tRNA(Ile) [cytoplasm] + 0.05 Lys-tRNA(Lys) [cytoplasm] + 0.05 Leu-tRNA(Leu) [cytoplasm] + 0.015 Met-tRNA(Met) [cytoplasm] + 0.03 Asn-tRNA(Asn) [cytoplasm] + 0.028 Pro-tRNA(Pro) [cytoplasm] + 0.012 Gln-tRNA(Gln) [cytoplasm] + 0.024 Arg-tRNA(Arg) [cytoplasm] + 0.041 Ser-tRNA(Ser) [cytoplasm] + 0.038 Thr-tRNA(Thr) [cytoplasm] + 0.041 Val-tRNA(Val) [cytoplasm] + 0.007 Trp-tRNA(Trp) [cytoplasm] + 0.015 Tyr-tRNA(Tyr) [cytoplasm] + 0.002 FAD [cytoplasm] + 1.174 ATP [cytoplasm] + 0.587 ATP [mitochondrion] + 0.587 H2O [mitochondrion] → 0.039 tRNA(Ala) [cytoplasm] + 1.174 GDP [cytoplasm] + 2.348 phosphate [cytoplasm] + 2.935 H+ [cytoplasm] + 0.012 tRNA(Cys) [cytoplasm] + 0.045 tRNA(Asp) [cytoplasm] + 0.034 tRNA(Glu) [cytoplasm] + 0.019 tRNA(Phe) [cytoplasm] + 0.036 tRNA(Gly) [cytoplasm] + 0.016 tRNA(His) [cytoplasm] + 0.035 tRNA(Ile) [cytoplasm] + 0.05 tRNA(Lys) [cytoplasm] + 0.05 tRNA(Leu) [cytoplasm] + 0.015 tRNA(Met) [cytoplasm] + 0.03 tRNA(Asn) [cytoplasm] + 0.028 tRNA(Pro) [cytoplasm] + 0.012 tRNA(Gln) [cytoplasm] + 0.024 tRNA(Arg) [cytoplasm] + 0.041 tRNA(Ser) [cytoplasm] + 0.038 tRNA(Thr) [cytoplasm] + 0.041 tRNA(Val) [cytoplasm] + 0.007 tRNA(Trp) [cytoplasm] + 0.015 tRNA(Tyr) [cytoplasm] + 0.587 capacity pm_translation [cytoplasm] + 1.174 ADP [cytoplasm] + 0.02935 capacity pm_folding [cytoplasm] + 0.02935 capacity pm_tom_translocation [cytoplasm] + 0.587 ADP [mitochondrion] + 0.587 phosphate [mitochondrion] + 0.587 H+ [mitochondrion] + 0.02935 capacity pm_tim22_translocation [cytoplasm] + macromolecule YDL174C (P32891) [mitochondrial membrane] | several | - | - | -
V_EC_D_LACDcm_iso1: D_LACDcm_iso1_enzyme concentration (µmol) | macromolecule YDL174C (P32891) [mitochondrial membrane] + 101.531 fwd efficiency D_LACDcm_iso1_enzyme [cytoplasm] → 0.587 compartment density for mm [mitochondrial membrane] + 0.587 compartment density for cell [cell] | several | - | DLD1 | -
PROD_YDL178W: production reaction for YDL178W (µmol) | 0.026 Ala-tRNA(Ala) [cytoplasm] + 1.06 GTP [cytoplasm] + 2.12 H2O [cytoplasm] + 0.003 Cys-tRNA(Cys) [cytoplasm] + 0.029 Asp-tRNA(Asp) [cytoplasm] + 0.039 Glu-tRNA(Glu) [cytoplasm] + 0.02 Phe-tRNA(Phe) [cytoplasm] + 0.042 Gly-tRNA(Gly) [cytoplasm] + 0.011 His-tRNA(His) [cytoplasm] + 0.027 Ile-tRNA(Ile) [cytoplasm] + 0.039 Lys-tRNA(Lys) [cytoplasm] + 0.055 Leu-tRNA(Leu) [cytoplasm] + 0.013 Met-tRNA(Met) [cytoplasm] + 0.032 Asn-tRNA(Asn) [cytoplasm] + 0.02 Pro-tRNA(Pro) [cytoplasm] + 0.015 Gln-tRNA(Gln) [cytoplasm] + 0.02 Arg-tRNA(Arg) [cytoplasm] + 0.046 Ser-tRNA(Ser) [cytoplasm] + 0.017 Thr-tRNA(Thr) [cytoplasm] + 0.046 Val-tRNA(Val) [cytoplasm] + 0.003 Trp-tRNA(Trp) [cytoplasm] + 0.027 Tyr-tRNA(Tyr) [cytoplasm] + 0.001 FAD [cytoplasm] + 1.06 ATP [cytoplasm] + 0.53 ATP [mitochondrion] + 0.53 H2O [mitochondrion] → 0.026 tRNA(Ala) [cytoplasm] + 1.06 GDP [cytoplasm] + 2.12 phosphate [cytoplasm] + 2.65 H+ [cytoplasm] + 0.003 tRNA(Cys) [cytoplasm] + 0.029 tRNA(Asp) [cytoplasm] + 0.039 tRNA(Glu) [cytoplasm] + 0.02 tRNA(Phe) [cytoplasm] + 0.042 tRNA(Gly) [cytoplasm] + 0.011 tRNA(His) [cytoplasm] + 0.027 tRNA(Ile) [cytoplasm] + 0.039 tRNA(Lys) [cytoplasm] + 0.055 tRNA(Leu) [cytoplasm] + 0.013 tRNA(Met) [cytoplasm] + 0.032 tRNA(Asn) [cytoplasm] + 0.02 tRNA(Pro) [cytoplasm] + 0.015 tRNA(Gln) [cytoplasm] + 0.02 tRNA(Arg) [cytoplasm] + 0.046 tRNA(Ser) [cytoplasm] + 0.017 tRNA(Thr) [cytoplasm] + 0.046 tRNA(Val) [cytoplasm] + 0.003 tRNA(Trp) [cytoplasm] + 0.027 tRNA(Tyr) [cytoplasm] + 0.53 capacity pm_translation [cytoplasm] + 1.06 ADP [cytoplasm] + 0.0265 capacity pm_folding [cytoplasm] + 0.0265 capacity pm_tom_translocation [cytoplasm] + 0.53 ADP [mitochondrion] + 0.53 phosphate [mitochondrion] + 0.53 H+ [mitochondrion] + 0.0265 capacity pm_tim23_translocation [cytoplasm] + macromolecule YDL178W (P46681) [mitochondrion] | several | - | - | -
V_EC_D_LACDm: D_LACDm_enzyme concentration (µmol) | macromolecule YDL178W (P46681) [mitochondrion] + 0.927 fwd efficiency D_LACDm_enzyme [cytoplasm] → 0.53 compartment density for m [mitochondrion] + 0.53 compartment density for cell [cell] | several | - | DLD2 | -
V_EC_r_4755_iso1: r_4755_iso1_enzyme concentration (µmol) | macromolecule YDL178W (P46681) [mitochondrion] + 9.63 fwd efficiency r_4755_iso1_enzyme [cytoplasm] → 0.53 compartment density for m [mitochondrion] + 0.53 compartment density for cell [cell] | several | - | DLD2 | -
PROD_YDL182W: production reaction for YDL182W (µmol) | 0.042 Ala-tRNA(Ala) [cytoplasm] + 0.856 GTP [cytoplasm] + 1.284 H2O [cytoplasm] + 0.008 Cys-tRNA(Cys) [cytoplasm] + 0.034 Asp-tRNA(Asp) [cytoplasm] + 0.022 Glu-tRNA(Glu) [cytoplasm] + 0.016 Phe-tRNA(Phe) [cytoplasm] + 0.025 Gly-tRNA(Gly) [cytoplasm] + 0.011 His-tRNA(His) [cytoplasm] + 0.037 Ile-tRNA(Ile) [cytoplasm] + 0.036 Lys-tRNA(Lys) [cytoplasm] + 0.031 Leu-tRNA(Leu) [cytoplasm] + 0.006 Met-tRNA(Met) [cytoplasm] + 0.025 Asn-tRNA(Asn) [cytoplasm] + 0.015 Pro-tRNA(Pro) [cytoplasm] + 0.008 Gln-tRNA(Gln) [cytoplasm] + 0.019 Arg-tRNA(Arg) [cytoplasm] + 0.024 Ser-tRNA(Ser) [cytoplasm] + 0.022 Thr-tRNA(Thr) [cytoplasm] + 0.034 Val-tRNA(Val) [cytoplasm] + 0.001 Trp-tRNA(Trp) [cytoplasm] + 0.012 Tyr-tRNA(Tyr) [cytoplasm] + 0.001 Mg(2+) [cytoplasm] + 0.428 ATP [cytoplasm] → 0.042 tRNA(Ala) [cytoplasm] + 0.856 GDP [cytoplasm] + 1.284 phosphate [cytoplasm] + 1.712 H+ [cytoplasm] + 0.008 tRNA(Cys) [cytoplasm] + 0.034 tRNA(Asp) [cytoplasm] + 0.022 tRNA(Glu) [cytoplasm] + 0.016 tRNA(Phe) [cytoplasm] + 0.025 tRNA(Gly) [cytoplasm] + 0.011 tRNA(His) [cytoplasm] + 0.037 tRNA(Ile) [cytoplasm] + 0.036 tRNA(Lys) [cytoplasm] + 0.031 tRNA(Leu) [cytoplasm] + 0.006 tRNA(Met) [cytoplasm] + 0.025 tRNA(Asn) [cytoplasm] + 0.015 tRNA(Pro) [cytoplasm] + 0.008 tRNA(Gln) [cytoplasm] + 0.019 tRNA(Arg) [cytoplasm] + 0.024 tRNA(Ser) [cytoplasm] + 0.022 tRNA(Thr) [cytoplasm] + 0.034 tRNA(Val) [cytoplasm] + 0.001 tRNA(Trp) [cytoplasm] + 0.012 tRNA(Tyr) [cytoplasm] + 0.428 capacity pm_translation [cytoplasm] + 0.428 ADP [cytoplasm] + 0.0214 capacity pm_folding [cytoplasm] + macromolecule YDL182W (P48570) [nucleus] | several | - | - | -
V_EC_r_1838_iso2: r_1838_iso2_enzyme concentration (µmol) | macromolecule YDL182W (P48570) [nucleus] + 11.6633 fwd efficiency r_1838_iso2_enzyme [cytoplasm] → 0.428 compartment density for n [nucleus] + 0.428 compartment density for cell [cell] | several | - | LYS20 | -
V_EC_r_0543_iso2: r_0543_iso2_enzyme concentration (µmol) | macromolecule YDL182W (P48570) [nucleus] + 13.05 fwd efficiency r_0543_iso2_enzyme [cytoplasm] → 0.428 compartment density for n [nucleus] + 0.428 compartment density for cell [cell] | several | - | LYS20 | -
PROD_YDL184C: production reaction for YDL184C (µmol) | 0.002 Ala-tRNA(Ala) + 0.05 GTP + 0.075 H2O + 0.007 Lys-tRNA(Lys) + 0.001 Leu-tRNA(Leu) + 0.001 Met-tRNA(Met) + 0.01 Arg-tRNA(Arg) + 0.001 Ser-tRNA(Ser) + 0.001 Thr-tRNA(Thr) + 0.001 Val-tRNA(Val) + 0.001 Trp-tRNA(Trp) + 0.025 ATP → 0.002 tRNA(Ala) + 0.05 GDP + 0.075 phosphate + 0.1 H+ + 0.007 tRNA(Lys) + 0.001 tRNA(Leu) + 0.001 tRNA(Met) + 0.01 tRNA(Arg) + 0.001 tRNA(Ser) + 0.001 tRNA(Thr) + 0.001 tRNA(Val) + 0.001 tRNA(Trp) + 0.025 capacity pm_translation + 0.025 ADP + 0.00125 capacity pm_folding + macromolecule YDL184C (P0CX86) | cytoplasm | - | - | -
PROD_YDL185W: production reaction for YDL185W (µmol) | 0.08 Ala-tRNA(Ala) [cytoplasm] + 2.142 GTP [cytoplasm] + 3.213 H2O [cytoplasm] + 0.012 Cys-tRNA(Cys) [cytoplasm] + 0.061 Asp-tRNA(Asp) [cytoplasm] + 0.081 Glu-tRNA(Glu) [cytoplasm] + 0.041 Phe-tRNA(Phe) [cytoplasm] + 0.083 Gly-tRNA(Gly) [cytoplasm] + 0.02 His-tRNA(His) [cytoplasm] + 0.063 Ile-tRNA(Ile) [cytoplasm] + 0.071 Lys-tRNA(Lys) [cytoplasm] + 0.087 Leu-tRNA(Leu) [cytoplasm] + 0.023 Met-tRNA(Met) [cytoplasm] + 0.038 Asn-tRNA(Asn) [cytoplasm] + 0.045 Pro-tRNA(Pro) [cytoplasm] + 0.027 Gln-tRNA(Gln) [cytoplasm] + 0.055 Arg-tRNA(Arg) [cytoplasm] + 0.087 Ser-tRNA(Ser) [cytoplasm] + 0.064 Thr-tRNA(Thr) [cytoplasm] + 0.08 Val-tRNA(Val) [cytoplasm] + 0.01 Trp-tRNA(Trp) [cytoplasm] + 0.043 Tyr-tRNA(Tyr) [cytoplasm] + 1.071 ATP [cytoplasm] → 0.08 tRNA(Ala) [cytoplasm] + 2.142 GDP [cytoplasm] + 3.213 phosphate [cytoplasm] + 4.284 H+ [cytoplasm] + 0.012 tRNA(Cys) [cytoplasm] + 0.061 tRNA(Asp) [cytoplasm] + 0.081 tRNA(Glu) [cytoplasm] + 0.041 tRNA(Phe) [cytoplasm] + 0.083 tRNA(Gly) [cytoplasm] + 0.02 tRNA(His) [cytoplasm] + 0.063 tRNA(Ile) [cytoplasm] + 0.071 tRNA(Lys) [cytoplasm] + 0.087 tRNA(Leu) [cytoplasm] + 0.023 tRNA(Met) [cytoplasm] + 0.038 tRNA(Asn) [cytoplasm] + 0.045 tRNA(Pro) [cytoplasm] + 0.027 tRNA(Gln) [cytoplasm] + 0.055 tRNA(Arg) [cytoplasm] + 0.087 tRNA(Ser) [cytoplasm] + 0.064 tRNA(Thr) [cytoplasm] + 0.08 tRNA(Val) [cytoplasm] + 0.01 tRNA(Trp) [cytoplasm] + 0.043 tRNA(Tyr) [cytoplasm] + 1.071 capacity pm_translation [cytoplasm] + 1.071 ADP [cytoplasm] + 0.05355 capacity pm_folding [cytoplasm] + macromolecule YDL185W (P17255) [vacuole] | several | - | - | -
PROD_YDL191W: production reaction for YDL191W (µmol) | 0.013 Ala-tRNA(Ala) + 0.24 GTP + 0.36 H2O + 0.001 Cys-tRNA(Cys) + 0.002 Asp-tRNA(Asp) + 0.008 Glu-tRNA(Glu) + 0.002 Phe-tRNA(Phe) + 0.002 Gly-tRNA(Gly) + 0.005 Ile-tRNA(Ile) + 0.022 Lys-tRNA(Lys) + 0.013 Leu-tRNA(Leu) + 0.001 Met-tRNA(Met) + 0.001 Asn-tRNA(Asn) + 0.004 Pro-tRNA(Pro) + 0.011 Gln-tRNA(Gln) + 0.011 Arg-tRNA(Arg) + 0.006 Ser-tRNA(Ser) + 0.006 Thr-tRNA(Thr) + 0.008 Val-tRNA(Val) + 0.004 Tyr-tRNA(Tyr) + 0.12 ATP → 0.013 tRNA(Ala) + 0.24 GDP + 0.36 phosphate + 0.48 H+ + 0.001 tRNA(Cys) + 0.002 tRNA(Asp) + 0.008 tRNA(Glu) + 0.002 tRNA(Phe) + 0.002 tRNA(Gly) + 0.005 tRNA(Ile) + 0.022 tRNA(Lys) + 0.013 tRNA(Leu) + 0.001 tRNA(Met) + 0.001 tRNA(Asn) + 0.004 tRNA(Pro) + 0.011 tRNA(Gln) + 0.011 tRNA(Arg) + 0.006 tRNA(Ser) + 0.006 tRNA(Thr) + 0.008 tRNA(Val) + 0.004 tRNA(Tyr) + 0.12 capacity pm_translation + 0.12 ADP + 0.006 capacity pm_folding + macromolecule YDL191W (P0CX84) | cytoplasm | - | - | -
PROD_YDL193W: production reaction for YDL193W (µmol) | 0.018 Ala-tRNA(Ala) [cytoplasm] + 0.75 GTP [cytoplasm] + 1.125 H2O [cytoplasm] + 0.004 Cys-tRNA(Cys) [cytoplasm] + 0.023 Asp-tRNA(Asp) [cytoplasm] + 0.027 Glu-tRNA(Glu) [cytoplasm] + 0.012 Phe-tRNA(Phe) [cytoplasm] + 0.024 Gly-tRNA(Gly) [cytoplasm] + 0.008 His-tRNA(His) [cytoplasm] + 0.03 Ile-tRNA(Ile) [cytoplasm] + 0.033 Lys-tRNA(Lys) [cytoplasm] + 0.037 Leu-tRNA(Leu) [cytoplasm] + 0.008 Met-tRNA(Met) [cytoplasm] + 0.022 Asn-tRNA(Asn) [cytoplasm] + 0.022 Pro-tRNA(Pro) [cytoplasm] + 0.012 Gln-tRNA(Gln) [cytoplasm] + 0.015 Arg-tRNA(Arg) [cytoplasm] + 0.018 Ser-tRNA(Ser) [cytoplasm] + 0.015 Thr-tRNA(Thr) [cytoplasm] + 0.027 Val-tRNA(Val) [cytoplasm] + 0.003 Trp-tRNA(Trp) [cytoplasm] + 0.017 Tyr-tRNA(Tyr) [cytoplasm] + 0.001 Mg(2+) [cytoplasm] + 0.375 ATP [cytoplasm] → 0.018 tRNA(Ala) [cytoplasm] + 0.75 GDP [cytoplasm] + 1.125 phosphate [cytoplasm] + 1.5 H+ [cytoplasm] + 0.004 tRNA(Cys) [cytoplasm] + 0.023 tRNA(Asp) [cytoplasm] + 0.027 tRNA(Glu) [cytoplasm] + 0.012 tRNA(Phe) [cytoplasm] + 0.024 tRNA(Gly) [cytoplasm] + 0.008 tRNA(His) [cytoplasm] + 0.03 tRNA(Ile) [cytoplasm] + 0.033 tRNA(Lys) [cytoplasm] + 0.037 tRNA(Leu) [cytoplasm] + 0.008 tRNA(Met) [cytoplasm] + 0.022 tRNA(Asn) [cytoplasm] + 0.022 tRNA(Pro) [cytoplasm] + 0.012 tRNA(Gln) [cytoplasm] + 0.015 tRNA(Arg) [cytoplasm] + 0.018 tRNA(Ser) [cytoplasm] + 0.015 tRNA(Thr) [cytoplasm] + 0.027 tRNA(Val) [cytoplasm] + 0.003 tRNA(Trp) [cytoplasm] + 0.017 tRNA(Tyr) [cytoplasm] + 0.375 capacity pm_translation [cytoplasm] + 0.375 ADP [cytoplasm] + 0.01875 capacity pm_folding [cytoplasm] + macromolecule YDL193W (Q12063) [lipid particle] | several | - | - | -
V_EC_r_0296: r_0296_enzyme concentration (µmol) | macromolecule YDL193W (Q12063) [lipid particle] + macromolecule YMR101C (Q03175) [lipid particle] + 11.826 fwd efficiency r_0296_enzyme [cytoplasm] → 0.718 compartment density for lp [lipid particle] + 0.718 compartment density for cell [cell] | several | - | NUS1 and SRT1 | -
V_EC_r_0299: r_0299_enzyme concentration (µmol) | macromolecule YDL193W (Q12063) [lipid particle] + macromolecule YMR101C (Q03175) [lipid particle] + 11.826 fwd efficiency r_0299_enzyme [cytoplasm] → 0.718 compartment density for lp [lipid particle] + 0.718 compartment density for cell [cell] | several | - | NUS1 and SRT1 | -